iAF692_trimmed (PhysiCelldFBA/PhysiCelldFBA): Glycine and Serine Metabolism
Organism: an organism or community that the file does not name
5 reactions and 8 genes.
The model file names no subsystems; reactions are grouped by the subsystem or pathway that their identifiers have in BiGG, VMH, KEGG or MetaCyc, so a group may be only a fragment of its pathway.

reaction | equation | compartment | EC | gene rule | PMID
(S)-alpha-hydroxyglutarate dehydrogenase | (S)-2-Hydroxyglutarate + NAD+ ⇌ 2-Oxoglutarate + H+ + NADH | cytosol | 1.1.1.272, 1.1.1.399 | Mbar_A0309 | -
Phosphoglycerate dehydrogenase | 3-Phospho-D-glycerate + NAD+ → 3-Phosphohydroxypyruvate + H+ + NADH | cytosol | 1.1.1.95 | Mbar_A1431 | -
Phosphoserine transaminase | 3-Phosphohydroxypyruvate + L-Glutamate → 2-Oxoglutarate + O-Phospho-L-serine | cytosol | 2.6.1.52 | Mbar_A1294 | -
Phosphoserine phosphatase (L-serine) | H2O + O-Phospho-L-serine → Phosphate + L-Serine | cytosol | 3.1.3.3 | Mbar_A3182 or Mbar_A1094 or Mbar_A1590 or Mbar_A1093 | -
Glycine hydroxymethyltransferase, reversible | L-Serine + 5,6,7,8-Tetrahydrofolate → Glycine + H2O + 5,10-Methylenetetrahydrofolate | cytosol | 2.1.2.1 | Mbar_A2316 | -